Cofactor and Prosthetic Group Biosynthesis in Bartonella quintana RM-11
Subsystem of KBase model GCF_000294715.1, a genome-scale metabolic model of Bartonella quintana RM-11. It holds 4 reactions and 4 genes.
The model file names no subsystems; reactions are grouped by the subsystem or pathway that their identifiers have in BiGG, VMH, KEGG or MetaCyc, so a group may be only a fragment of its pathway.

1. 2C-methyl-D-erythritol 2,4 cyclodiphosphate dehydratase (rxn05293_c0)
   NADH + H+ + 2-C-methyl-D-erythritol2-4-cyclodiphosphate -> H2O + NAD + 1-Hydroxy-2-methyl-2-butenyl 4-diphosphate  (cytosol)
   Genes: RM11_RS06065

2. thiazole phosphate synthesis (rxn09310_c0)
   ATP + L-Tyrosine + L-Cysteine + 1-deoxy-D-xylulose5-phosphate -> H2O + CO2 + PPi + AMP + L-Alanine + 2 H+ + 4-Methyl-5--2-phosphoethyl-thiazole + 4-Hydroxy-benzylalcohol  (cytosol)
   Genes: RM11_RS02100 and RM11_RS03015 and RM11_RS02095

3. S-adenosylmethione:2-demethylmenaquinone methyltransferase (rxn10094_c0)
   S-Adenosyl-L-methionine + 2-Demethylmenaquinone 8 -> S-Adenosyl-homocysteine + H+ + Menaquinone 8  (cytosol)

4. 4-amino-2-methyl-5-phosphomethylpyrimidine synthetase (rxn08131_c0)
   H2O + NAD + AIR -> NADH + 2 Formate + 4 H+ + 4-Amino-5-phosphomethyl-2-methylpyrimidine  (cytosol)

Genes: RM11_RS06065, RM11_RS02100, RM11_RS03015, RM11_RS02095